One subsystem of Results_151012_glucose_0.25_iMM904_NADcorrected_1127_FTHFLm_YPD (tlawrence3/Tasmanian-Devil), a genome-scale metabolic model of Saccharomyces cerevisiae S288C: 16 reactions and 15 genes.
The model file names no subsystems; reactions are grouped by the subsystem or pathway that their identifiers have in BiGG, VMH, KEGG or MetaCyc, so a group may be only a fragment of its pathway.

reaction | equation | compartment | EC | gene rule | PMID
L aspartate reversible transport via proton symport | L_Aspartate [extracellular space] + H [extracellular space] ⇌ L_Aspartate [cytosol] + H [cytosol] | several | - | AGP3 or GAP1 or DIP5 | -
Cytosine transport in via proton symport | Cytosine [extracellular space] + H [extracellular space] → Cytosine [cytosol] + H [cytosol] | several | - | FCY2 or FCY21 or FCY22 or TPN1 | -
Fumarate reversible transport via symport | Fumarate [extracellular space] + H [extracellular space] ⇌ Fumarate [cytosol] + H [cytosol] | several | - | - | -
L glutamate transport via proton symport  reversible | L_Glutamate [extracellular space] + H [extracellular space] ⇌ L_Glutamate [cytosol] + H [cytosol] | several | - | AGP3 or STL1 or GAP1 or AGP1 or DIP5 | -
L histidine reversible transport via proton symport | H [extracellular space] + L_Histidine [extracellular space] ⇌ H [cytosol] + L_Histidine [cytosol] | several | - | HIP1 or GAP1 or AGP1 or TAT1 | -
Indoleacetaldehyde transport  extracellular | Indole 3 acetaldehyde [cytosol] ⇌ Indole 3 acetaldehyde [extracellular space] | several | - | - | -
L isoleucine reversible transport via proton symport | H [extracellular space] + L_Isoleucine [extracellular space] ⇌ H [cytosol] + L_Isoleucine [cytosol] | several | - | TAT1 or GAP1 or AGP1 or BAP2 or BAP3 | -
L leucine reversible transport via proton symport | H [extracellular space] + L_Leucine [extracellular space] ⇌ H [cytosol] + L_Leucine [cytosol] | several | - | TAT1 or GAP1 or AGP1 or BAP2 or BAP3 or GNP1 | -
L malate reversible transport via proton symport | H [extracellular space] + L_Malate [extracellular space] ⇌ H [cytosol] + L_Malate [cytosol] | several | - | - | -
L phenylalanine reversible transport via proton symport | H [extracellular space] + L_Phenylalanine [extracellular space] ⇌ H [cytosol] + L_Phenylalanine [cytosol] | several | - | GAP1 or AGP1 or TAT2 or BAP2 or BAP3 | -
Riboflavin transport in via proton symport | H [extracellular space] + Riboflavin [extracellular space] → H [cytosol] + Riboflavin [cytosol] | several | - | - | -
L serine reversible transport via proton symport | H [extracellular space] + L_Serine [extracellular space] ⇌ H [cytosol] + L_Serine [cytosol] | several | - | AGP3 or AGP1 or GNP1 or GAP1 or DIP5 | -
L threonine reversible transport via proton symport | H [extracellular space] + L_Threonine [extracellular space] ⇌ H [cytosol] + L_Threonine [cytosol] | several | - | GAP1 or TAT1 or AGP1 or GNP1 | -
L tryptophan reversible transport via proton symport | H [extracellular space] + L_Tryptophan [extracellular space] ⇌ H [cytosol] + L_Tryptophan [cytosol] | several | - | TAT1 or GAP1 or TAT2 or BAP2 or BAP3 | -
L tyrosine reversible transport via proton symport | H [extracellular space] + L_Tyrosine [extracellular space] ⇌ H [cytosol] + L_Tyrosine [cytosol] | several | - | TAT1 or GAP1 or AGP1 or BAP2 or TAT2 or BAP3 or AGP1 | -
L valine reversible transport via proton symport | H [extracellular space] + L_Valine [extracellular space] ⇌ H [cytosol] + L_Valine [cytosol] | several | - | GAP1 or AGP1 or BAP3 or TAT1 or BAP2 | -

Subsystem: Transport